dTDP-L-daunosamine biosynthesis in an organism or community that the file does not name
Subsystem of ecoli_k12_genome (kshitijtandon/fisabio-gapseq-workshop), a genome-scale metabolic model of an organism or community that the file does not name. It holds 3 reactions and 5 genes.

1. dTTP:alpha-D-glucose-1-phosphate thymidylyltransferase, EC 2.7.7.24
   Glucose-1-phosphate + TTP ⇌ PPi + dTDPglucose  (cytosol)
   Genes: NP_416543.1 or NP_418236.1

2. dTDPglucose 4,6-hydro-lyase, EC 4.2.1.46
   dTDPglucose → H2O + dTDP-4-oxo-6-deoxy-D-glucose  (cytosol)
   Genes: NP_416545.1 or YP_026255.1

3. dTDP-4-dehydro-6-deoxy-D-glucose 3,5-epimerase, EC 5.1.3.13
   dTDP-4-oxo-6-deoxy-D-glucose ⇌ dTDP-4-oxo-L-rhamnose  (cytosol)
   Genes: NP_416542.1

Genes: NP_416543.1, NP_418236.1, NP_416545.1, YP_026255.1, NP_416542.1